Arginine and proline metabolism in Staphylococcus pettenkoferi VCU012
Subsystem of AGORA 1.03 Staphylococcus pettenkoferi VCU012, a genome-scale metabolic model of Staphylococcus pettenkoferi VCU012. It holds 23 reactions and 29 genes.

1. 1-Pyrroline-4-hydroxy-2-carboxylate aminohydrolase (decyclizing)
   1-Pyrroline-4-hydroxy-2-carboxylate + H2O + H+ <-> 2,5-Dioxopentanoate + Ammonium  (cytosol)
   Genes: g.28242.CDS.732

2. N-acetylornithine carbamoyltransferase
   N(2)-acetyl-L-ornithine + Carbamoyl phosphate -> N-Acetyl-L-citrulline + phosphate  (cytosol)
   Genes: 904314.5.peg.1364

3. acetylornithine transaminase, EC 2.6.1.11
   N(2)-acetyl-L-ornithine + 2-Oxoglutarate <-> 2-acetamido-5-oxopentanoate + L-glutamate(1-)  (cytosol)
   Genes: 904314.5.peg.1366

4. ornithine transacetylase, EC 2.3.1.35
   N(2)-acetyl-L-ornithine + L-glutamate(1-) <-> N-acetyl-L-glutamate(2-) + Ornithine  (cytosol)
   Genes: 904314.5.peg.1780 or 904314.5.peg.2201 or 904314.5.peg.694 or 904314.5.peg.852

5. putative succinylornthine synthesis (hypothetical reaction)
   Ornithine + Succinate -> H2O + N2-Succinyl-L-ornithine  (cytosol)

6. N-succinyl-L-ornithine transcarbamylase
   Carbamoyl phosphate + N2-Succinyl-L-ornithine -> phosphate + N-succinyl-L-citrulline  (cytosol)

7. N-succinyl-L-citrulline desuccinylase (spontaneous)
   H2O + N-succinyl-L-citrulline -> L-citrulline + H+ + Succinate  (cytosol)

8. N-(omega)-Hydroxyarginine,NADPH:oxygen oxidoreductase (nitric-oxide-forming)
   NADPH + 2 N-(omega)-Hydroxyarginine + 2 O2 <-> 2 L-citrulline + 2 H2O + H+ + NADP+ + 2 Nitric oxide  (cytosol)
   Genes: g.28242.CDS.2016

9. ornithine cyclodeaminase, EC 4.3.1.12
   Ornithine -> Ammonium + L-proline  (cytosol)
   Genes: 904314.5.peg.628

10. L-ProlineNADP+ 5-oxidoreductase
   NADP+ + L-proline <-> 1-Pyrroline-5-carboxylate + 2 H+ + NADPH  (cytosol)
   Genes: 904314.5.peg.2279

11. L-ProlineNAD+ 5-Oxidoreductase, EC 1.5.1.2, 1.5.99.8
   NAD+ + L-proline -> 1-Pyrroline-5-carboxylate + 2 H+ + NADH  (cytosol)
   Genes: g.28242.CDS.1954

12. Proline Dehydrogenase, EC 1.5.-.-, 1.5.99.8
   FAD + L-proline -> 1-Pyrroline-5-carboxylate + FADH2 + H+  (cytosol)
   Genes: g.28242.CDS.309

13. allophanate hydrolase, EC 3.5.1.54
   Allophanate + H2O + 3 H+ -> 2 CO2 + 2 Ammonium  (cytosol)
   Genes: (g.28242.CDS.133 or g.28242.CDS.367) and (g.28242.CDS.445 or g.28242.CDS.690)

14. arginine decarboxylase, EC 4.1.1.19
   L-argininium(1+) + H+ -> agmatinium(2+) + CO2  (cytosol)
   Genes: g.28242.CDS.2032

15. L-Erythro-4-Hydroxyglutamate:2-Oxoglutarate Aminotransferase, EC 2.6.1.23
   2-Oxoglutarate + erythro-4-hydroxy-L-glutamate(1-) -> 4-hydroxy-2-oxoglutarate(2-) + L-glutamate(1-)  (cytosol)
   Genes: g.28242.CDS.672

16. gamma-glutamyl-gamma aminobutyric acid dehydrogenase, EC 1.2.1.-
   gamma-glutamyl-gamma-butyraldehyde + H2O + NADP+ <-> gamma-glutamyl-gamma aminobutyric acid + 2 H+ + NADPH  (cytosol)
   Genes: g.28242.CDS.1786

17. Gamma-glutamyl-gamma aminobutyric acid dehydrogenase, NAD
   gamma-glutamyl-gamma-butyraldehyde + H2O + NAD+ <-> gamma-glutamyl-gamma aminobutyric acid + 2 H+ + NADH  (cytosol)
   Genes: g.28242.CDS.1786

18. methylthioadenosine nucleosidase, EC 3.2.2.16, 3.2.2.9
   5-Methylthioadenosine + H2O -> 5-Methylthio-D-ribose + Adenine  (cytosol)
   Genes: g.28242.CDS.317 and g.28242.CDS.317

19. Nitric Oxide Synthase (Intermediate Forming), EC 1.14.13.39
   L-argininium(1+) + H+ + NADPH + O2 -> H2O + NADP+ + N-(omega)-Hydroxyarginine  (cytosol)
   Genes: g.28242.CDS.2016

20. Proline dehydrogenase (trans-4-Hydroxy-L-proline)
   trans-4-hydroxy-L-proline + FAD <-> L-1-Pyrroline-3-hydroxy-5-carboxylate + FADH2 + H+  (cytosol)
   Genes: g.28242.CDS.309 or g.28242.CDS.433

21. Spermidine acetyltransferase, EC 2.3.1.57
   Acetyl-CoA + Spermidine -> N(1)-acetylspermidinium(2+) + CoA + H+  (cytosol)
   Genes: g.28242.CDS.2012

22. Spermidine acetyltransferase (N8), EC 2.3.1.57, 2.6.1.29
   Acetyl-CoA + Spermidine -> CoA + H+ + N(8)-acetylspermidinium(2+)  (cytosol)
   Genes: g.28242.CDS.2012

23. urease, EC 3.5.1.5
   H2O + 2 H+ + Urea -> CO2 + 2 Ammonium  (cytosol)
   Genes: (g.28242.CDS.53 and g.28242.CDS.644 and g.28242.CDS.737) or (g.28242.CDS.98 and g.28242.CDS.430 and g.28242.CDS.934 and g.28242.CDS.183)

Genes: g.28242.CDS.732, 904314.5.peg.1364, 904314.5.peg.1366, g.28242.CDS.133, g.28242.CDS.367, g.28242.CDS.445, g.28242.CDS.690, g.28242.CDS.2032, g.28242.CDS.672, g.28242.CDS.1786, g.28242.CDS.317, g.28242.CDS.2016, 904314.5.peg.628, 904314.5.peg.1780, 904314.5.peg.2201, 904314.5.peg.694, 904314.5.peg.852, 904314.5.peg.2279, g.28242.CDS.1954, g.28242.CDS.309, g.28242.CDS.433, g.28242.CDS.2012, g.28242.CDS.53, g.28242.CDS.644, g.28242.CDS.737, g.28242.CDS.98, g.28242.CDS.430, g.28242.CDS.934, g.28242.CDS.183